A KEGG organism pathway
Organism: Vibrio coralliilyticus OCN014 (Prokaryotes > Bacteria > other Gammaproteobacteria > Vibrio)
Projected from a reference pathway through KEGG orthologs, so not all of it need apply to this organism.
Only part of this genome's gene assignments is listed here.

Reaction sequence 1 (genes listed for only part of it)
1) Nitrate => Nitrite. Reaction R00798 or R09497 or R03071.
2) Nitrite => Ammonia. Ammonia + 3 NAD+ + 2 H2O <=> Nitrite + 3 NADH + 3 H+ (R00787, EC 1.7.1.15). Catalysed by nitrite reductase (NADH) small subunit: JV59_18600. Alternatively: Ammonia + 2 H2O + 6 Ferricytochrome c <=> Nitrite + 6 Ferrocytochrome c + 6 H+ (R05712, EC 1.7.2.2). Catalysed by nitrite reductase (cytochrome c-552): nrfA (JV59_35325).

Further reactions
- Carbamoyl phosphate => Carbamate. ATP + Carbamate <=> ADP + Carbamoyl phosphate (R01395, EC 2.7.2.2). Catalysed by carbamate kinase: JV59_38100.
- Ammonia => L-Glutamine. ATP + L-Glutamate + Ammonia <=> ADP + Orthophosphate + L-Glutamine (R00253, EC 6.3.1.2). Catalysed by glutamine synthetase: glnA (JV59_38960).
- L-Glutamate <=> Ammonia. L-Glutamate + NAD+ + H2O <=> 2-Oxoglutarate + Ammonia + NADH + H+ (R00243, EC 1.4.1.2). Catalysed by glutamate dehydrogenase: JV59_31670.
- L-Glutamate <=> Ammonia. L-Glutamate + NADP+ + H2O <=> 2-Oxoglutarate + Ammonia + NADPH + H+ (R00248, EC 1.4.1.13). Catalysed by glutamate synthase (NADPH) large chain: gltB (JV59_01865), JV59_01875.
- L-Glutamine => L-Glutamate. 2 L-Glutamate + NADP+ <=> L-Glutamine + 2-Oxoglutarate + NADPH + H+ (R00114, EC 1.4.1.13). Catalysed by glutamate synthase (NADPH) large chain: gltB, JV59_01875.
- CO2 => HCO3-. HCO3- + H+ <=> CO2 + H2O (R10092, EC 4.2.1.1). Catalysed by carbonic anhydrase: JV59_01500; carbonic anhydrase: JV59_17750.

Name of this pathway: Nitrogen metabolism - Vibrio coralliilyticus OCN014
KEGG pathway vct00910
Class: Metabolism > Energy metabolism

Modules complete in this genome
- Dissimilatory nitrate reduction, nitrate => ammonia (M00530)
